SRR9275512.asm1 (Gibbons-Lab/2021_microbiome_course_data): Folate Metabolism
Organism: an organism or community that the file does not name
13 reactions and 12 genes.
The model file names no subsystems; reactions are grouped by the subsystem or pathway that their identifiers have in BiGG, VMH, KEGG or MetaCyc, so a group may be only a fragment of its pathway.

1. Folate reductase, EC 1.5.1.3
   Folate + NADPH + H+ → 7,8-Dihydrofolate + NADP+  (cytosol)
   Genes: k141_31_141

2. Formate-tetrahydrofolate ligase, EC 6.3.4.3
   ATP + Formate + 5,6,7,8-Tetrahydrofolate → 10-Formyltetrahydrofolate + ADP + Phosphate  (cytosol)
   Genes: k141_31_360 or k141_43_58

3. Methenyltetrahydrofolate cyclohydrolase, EC 1.5.1.15, 3.5.4.9
   H2O + 5,10-Methenyltetrahydrofolate ⇌ 10-Formyltetrahydrofolate + H+  (cytosol)
   Genes: k141_31_360 or k141_43_58

4. Glycine Cleavage System, EC 1.4.4.2, 1.8.1.4, 2.1.2.10
   Glycine + NAD+ + 5,6,7,8-Tetrahydrofolate → CO2 + 5,10-Methylenetetrahydrofolate + NADH + Ammonium  (cytosol)
   Genes: k141_12_18 or (k141_12_18 and k141_39_220)

5. Methylenetetrahydrofolate dehydrogenase (NADP), EC 1.5.1.5
   5,10-Methylenetetrahydrofolate + NADP+ ⇌ 5,10-Methenyltetrahydrofolate + NADPH  (cytosol)
   Genes: k141_31_360 or k141_43_58

6. Methenyltetrahydrofolate cyclohydrolase, EC 1.5.1.15, 3.5.4.9
   H2O + 5,10-Methenyltetrahydrofolate → 10-Formyltetrahydrofolate + H+  (cytosol)
   Genes: k141_43_58

7. Tetrahydrofolate aminomethyltransferase, EC 2.1.2.10
   H2O + 5,10-Methenyltetrahydrofolate → 5-Formyltetrahydrofolate + H+  (cytosol)
   Genes: k141_39_168

8. 5 formethyltetrahydrofolate cyclo ligase, EC 6.3.3.2
   5-Formyltetrahydrofolate + ATP → ADP + 5,10-Methenyltetrahydrofolate + Phosphate  (cytosol)
   Genes: k141_31_238

9. Methylenetetrahydrofolate dehydrogenase  NAD, EC 1.5.1.15
   5,10-Methylenetetrahydrofolate + NAD+ → 5,10-Methenyltetrahydrofolate + NADH  (cytosol)
   Genes: k141_43_58

10. 5,10-methylenetetrahydrofolate reductase (NADH), EC 1.5.1.20
   2 H+ + 5,10-Methylenetetrahydrofolate + NADH → 5-Methyltetrahydrofolate + NAD+  (cytosol)
   Genes: k141_43_147

11. 5 10 methylenetetrahydrofolatereductase  NADPH, EC 1.5.1.20
   2 H+ + 5,10-Methylenetetrahydrofolate + NADPH → 5-Methyltetrahydrofolate + NADP+  (cytosol)
   Genes: k141_26_232 or k141_43_147

12. 2-amino-4-hydroxy-6-hydroxymethyldihydropteridine diphosphokinase
   2 Amino 4 hydroxy 6 hydroxymethyl 7 8 dihydropteridine + ATP → 2 Amino 4 hydroxy 6 hydroxymethyl 7 8 dihydropteridine diphosphate + AMP + H+  (cytosol)
   Genes: k141_31_128 or k141_31_130

13. Dihydropteroate synthase, EC 2.5.1.15
   2 Amino 4 hydroxy 6 hydroxymethyl 7 8 dihydropteridine diphosphate + 4-Aminobenzoate → Dihydropteroate + Diphosphate  (cytosol)
   Genes: k141_31_129

Genes: k141_31_129, k141_31_141, k141_31_238, k141_31_360, k141_43_58, k141_12_18, k141_39_220, k141_31_128, k141_31_130, k141_43_147, k141_26_232, k141_39_168